Pathway: Tryptophan metabolism - Candidatus Filomicrobium marinum W
KEGG pathway fil00380
Organism: Candidatus Filomicrobium marinum W (Prokaryotes > Bacteria > Alphaproteobacteria > Filomicrobium)
Projected from a reference pathway through KEGG orthologs, so not all of it need apply to this organism.
Class: Metabolism > Amino acid metabolism

[Reactions]
  3-Hydroxyanthranilate => Cinnavalininate. 2 3-Hydroxyanthranilate + 4 Oxygen <=> Cinnavalininate + 2 Superoxide + 2 Hydrogen peroxide + 2 H+ (R02670, EC 1.11.1.6). Catalysed by catalase: katA (BN1229_v1_2330).
  3-Indoleacetonitrile => Indole-3-acetate. 3-Indoleacetonitrile + 2 H2O <=> Indole-3-acetate + Ammonia (R03093, EC 3.5.5.1). Catalysed by nitrilase: BN1229_v1_1636, BN1229_v1_1717.
  2-Oxoadipate => Glutaryl-CoA. 2-Oxoadipate + CoA + NAD+ <=> Glutaryl-CoA + CO2 + NADH + H+ (R01933, EC 1.2.1.-). Catalysed by dihydrolipoyl dehydrogenase: lpd (BN1229_v1_1127), pdhL (BN1229_v1_2185); 2-oxoglutarate dehydrogenase E2 component (dihydrolipoamide succinyltransferase): sucB (BN1229_v1_1126).
  Glutaryl-CoA => Crotonoyl-CoA. Glutaryl-CoA + Electron-transferring flavoprotein <=> Crotonoyl-CoA + Reduced electron-transferring flavoprotein + CO2 (R02488, EC 1.3.8.6). Catalysed by glutaryl-CoA dehydrogenase: BN1229_v1_0804, gcdH (BN1229_v1_3220).
  Crotonoyl-CoA => (S)-3-Hydroxybutanoyl-CoA. (S)-3-Hydroxybutanoyl-CoA <=> Crotonoyl-CoA + H2O (R03026, EC 4.2.1.17). Catalysed by enoyl-CoA hydratase: paaF (BN1229_v1_0808), fadB (BN1229_v1_1289); 3-hydroxyacyl-CoA dehydrogenase / enoyl-CoA hydratase / 3-hydroxybutyryl-CoA epimerase: BN1229_v1_2884.
  (S)-3-Hydroxybutanoyl-CoA => Acetoacetyl-CoA. (S)-3-Hydroxybutanoyl-CoA + NAD+ <=> Acetoacetyl-CoA + NADH + H+ (R01975, EC 1.1.1.35). Catalysed by 3-hydroxyacyl-CoA dehydrogenase / enoyl-CoA hydratase / 3-hydroxybutyryl-CoA epimerase: BN1229_v1_2884.
  Acetoacetyl-CoA => Acetyl-CoA. 2 Acetyl-CoA <=> CoA + Acetoacetyl-CoA (R00238, EC 2.3.1.9). Catalysed by acetyl-CoA C-acetyltransferase: phbA (BN1229_v1_1520), yqeF (BN1229_v1_1534), fadI (BN1229_v1_2883).
